Exchange and demand reactions in Burkholderia pseudomallei K96243
Subsystem of Burkholderia_pseudomallei_K96243_SEED_model (yw595/SEED), a genome-scale metabolic model of Burkholderia pseudomallei K96243. It holds 125 reactions.

Boundary reactions, extracellular, both ways: L-Methionine S-oxide; Malonate; Urea; Uridine; Thiamin; Deoxyinosine; Na+_Na; met-L-ala-L; H2S2O3; Sorbitol; L-Isoleucine; L-Tyrosine; HYXN; Thymidine; L-Phenylalanine; Maltose; Deoxycytidine; Vitamin B12r; Ca2+; H2O; ala-L-glu-L; D-Glucose; chromate; Deoxyuridine; gly-asp-L; Gly-Cys; Fumarate; GLUM; gly-pro-L; L-Lactate; L-Methionine; Sulfate; MOPS; Succinate; D-Fructose; Cytidine; Thyminose; L-Glutamate; Gly-Phe; D-Ribose; Uracil; ethanesulfonate; Ferrichrome; Sucrose; Vitamin B12; L-Aspartate; Ornithine; L-Valine; Gly-Tyr; Phosphate; Nitrite; Glycerol; NH3; 2-Oxoglutarate; L-Tryptophan; Dulcose; XAN; L-Lysine; D-Methionine; Cytosine; L-Alanine; Fe2+; Mn2+; Gly-Met; Mg_Mg; D-Mannose; ala-L-Thr-L; L-Histidine; D-Mannitol; H+; Taurine; Zn2+; Arsenite; (R)-3-Hydroxybutanoate; Gly-Leu; Co2+; Gly-Gln; Xylose; Deoxyadenosine; L-Leucine; L-Proline; Ala-Leu; butanesulfonate; O2; Cu2+; methanesulfonate; Cd2+; L-Arginine; Molybdate; Hg2+; Cbl; CO2; Isethionate; Sulfoacetate; L-alanylglycine; Arsenate; K+; L-methionine R-oxide; Ala-His; Glycerol-3-phosphate; Spermidine; BET; Cl-; ala-L-asp-L; Adenosine; gly-glu-L; TRHL; L-Malate; Deoxyguanosine; gly-asn-L; N-Acetyl-D-glucosamine; L-Arabinose; fe3; Allantoin; Putrescine; Nitrate; Inosine; L-Glutamine; Pb; Cys-Gly; N-Acetyl-D-mannosamine; Ala-Gln; L-Cysteate; hexanesulfonate.
Boundary reactions, cytosol, both ways: Biomass.